Lachnobacterium_bovis_C6A12_[LacbovC6A12_FD]-draft (thh32/MiMiC2): nitrate reduction V (assimilatory)
Organism: Lachnobacterium bovis C6A12
5 reactions and 2 genes.

- H2O + NAD + L-Glutamate ⇌ H+ + NADH + 2-Oxoglutarate + NH3 in the cytosol. L-Glutamate:NAD+ oxidoreductase (deaminating) (EC 1.4.1.3), no gene assigned.
- H2O + L-Glutamate + NADP ⇌ H+ + 2-Oxoglutarate + NH3 + NADPH in the cytosol. L-Glutamate:NADP+ oxidoreductase (deaminating) (EC 1.4.1.3), encoded by scaffold00008_118667_117489.
- ATP + L-Glutamate + NH3 → Phosphate + H+ + ADP + L-Glutamine in the cytosol. L-Glutamate:ammonia ligase (ADP-forming) (EC 6.3.1.2), encoded by scaffold00013_54874_56169.
- ATP + NH3 + Undecaprenyl-diphospho-N-acetylmuramoyl-(N-acetylglucosamine)-L-alanyl-D-glutamyl-L-lysyl-D-alanyl-D-alanine → Phosphate + H+ + ADP + Undecaprenyl-diphospho-N-acetylmuramoyl-(N-acetylglucosamine)-L-alanyl-D-glutaminyl-L-lysyl-D-alanyl-D-alanine in the cytosol. glutamine synthetase, putative (EC 6.3.1.2), encoded by scaffold00013_54874_56169.
- ATP + NH3 + Undecaprenyl-diphospho-N-acetylmuramoyl--N-acetylglucosamine-L-ala-D-glu-meso-2-6-diaminopimeloyl-D-ala-D-ala → Phosphate + H+ + ADP + Undecaprenyl-diphospho-N-acetylmuramoyl-(N-acetylglucosamine)-L-alanyl-D-glutaminyl-meso-2,6-diaminopimeloyl-D-alanyl-D-alanine in the cytosol. glutamine synthetase, putative (EC 6.3.1.2), encoded by scaffold00013_54874_56169.